glyphosate degradation III in an organism or community that the file does not name
Subsystem of output (mishakula-group/BioEMMA_article), a genome-scale metabolic model of an organism or community that the file does not name. It holds 7 reactions and 5 genes.

reaction | equation | compartment | EC | gene rule | PMID
rxn00001_c0: diphosphate phosphohydrolase | H2O + PPi -> 2 Phosphate + H+ | cytosol | 3.6.1.1 | GJPNBCKF_02814 | -
rxn00106_c0: Triphosphate phosphohydrolase | H2O + Triphosphate -> PPi + Phosphate + H+ | cytosol | 3.6.1.1 | GJPNBCKF_02814 | -
rxn04651_c0: ATP:ribose-1,5-bisphosphate phosphotransferase | ATP + Ribose 1,5-bisphosphate <-> H+ + ADP + PRPP | cytosol | 2.7.4.23 | GJPNBCKF_01786 | -
rxn00139_c0: AMP:diphosphate phospho-D-ribosyltransferase | Adenine + PRPP -> PPi + H+ + AMP | cytosol | 2.4.2.8 | GJPNBCKF_01620 or GJPNBCKF_02539 | -
rxn00915_c0: GMP:diphosphate 5-phospho-alpha-D-ribosyltransferase | PRPP + Guanine -> PPi + H+ + GMP | cytosol | 2.4.2.8 | GJPNBCKF_01620 or GJPNBCKF_02539 or GJPNBCKF_03759 | -
rxn03039_c0: 1-(5'-Phosphoribosyl)-5-amino-4-imidazolecarboxamide:pyrophosphate phosphoribosyltransferase | PRPP + 5-Amino-4-imidazolecarboxyamide -> PPi + H+ + AICAR | cytosol | 2.4.2.7 | GJPNBCKF_02539 | -
rxn12778_c0: adenine phosphoribosyltransferase | PPi + H+ + AICAR <-> PRPP + C04051 | cytosol | 2.4.2.7 | GJPNBCKF_02539 | -